A KEGG organism pathway
Organism: Rhodopseudomonas palustris HaA2 (Prokaryotes > Bacteria > Alphaproteobacteria > Rhodopseudomonas)
Projected from a reference pathway through KEGG orthologs, so not all of it need apply to this organism.

Reactions:
  Propenoyl-CoA <=> 3-Hydroxypropionyl-CoA. 3-Hydroxypropionyl-CoA <=> Propenoyl-CoA + H2O (R03045, EC 4.2.1.17). Catalysed by enoyl-CoA hydratase: RPB_3557; 3-hydroxyacyl-CoA dehydrogenase / enoyl-CoA hydratase / 3-hydroxybutyryl-CoA epimerase: RPB_4604.
  3-Oxopropanoate => Acetyl-CoA. 3-Oxopropanoate + CoA + NAD+ <=> Acetyl-CoA + CO2 + NADH + H+ (R00705, EC 1.2.1.18, 1.2.1.27). Catalysed by malonate-semialdehyde dehydrogenase (acetylating) / methylmalonate-semialdehyde dehydrogenase: RPB_2117.
  3-Oxopropanoate => Acetyl-CoA. 3-Oxopropanoate + CoA + NADP+ <=> Acetyl-CoA + CO2 + NADPH + H+ (R00706, EC 1.2.1.18). Catalysed by malonate-semialdehyde dehydrogenase (acetylating) / methylmalonate-semialdehyde dehydrogenase: RPB_2117.
  3-Oxopropanoate <=> beta-Alanine. L-Alanine + 3-Oxopropanoate <=> Pyruvate + beta-Alanine (R00907, EC 2.6.1.18). Catalysed by beta-alanine--pyruvate transaminase: RPB_1184.
  beta-Alanine <=> 3-Oxopropanoate. beta-Alanine + 2-Oxoglutarate <=> 3-Oxopropanoate + L-Glutamate (R00908, EC 2.6.1.19). Catalysed by 4-aminobutyrate aminotransferase / (S)-3-amino-2-methylpropionate transaminase / 5-aminovalerate transaminase: RPB_3137.
  beta-Alanine => Pantothenate. ATP + (R)-Pantoate + beta-Alanine <=> AMP + Diphosphate + Pantothenate (R02473, EC 6.3.2.1). Catalysed by pantoate--beta-alanine ligase: RPB_2388.
  Malonyl-CoA => Acetyl-CoA. Malonyl-CoA <=> Acetyl-CoA + CO2 (R00233, EC 4.1.1.9). Catalysed by malonyl-CoA decarboxylase: RPB_0704.
  3-Ureidopropionate <=> beta-Alanine. 3-Ureidopropionate + H2O <=> beta-Alanine + CO2 + Ammonia (R00905, EC 3.5.1.6). Catalysed by beta-ureidopropionase / N-carbamoyl-L-amino-acid hydrolase: RPB_3623.
  3-Aminopropanal => beta-Alanine. 3-Aminopropanal + NAD+ + H2O <=> beta-Alanine + NADH + H+ (R00904, EC 1.2.1.3). Catalysed by aldehyde dehydrogenase (NAD+): RPB_3249.
  4-Aminobutyraldehyde => 4-Aminobutanoate. 4-Aminobutyraldehyde + NAD+ + H2O <=> 4-Aminobutanoate + NADH + H+ (R02549, EC 1.2.1.3). Catalysed by aldehyde dehydrogenase (NAD+): RPB_3249.
  1,3-Diaminopropane => 3-Aminopropanal. 1,3-Diaminopropane + Oxygen + H2O <=> 3-Aminopropanal + Ammonia + Hydrogen peroxide (R03139, EC 1.4.3.21). Catalysed by primary-amine oxidase: RPB_1133.

Name of this pathway: beta-Alanine metabolism - Rhodopseudomonas palustris HaA2
KEGG pathway rpb00410
Class: Metabolism > Metabolism of other amino acids
